De Novo Triacylglycerol Biosynthesis TG(20:4(5Z,8Z,11Z,14Z)/18:4(6Z,9Z,12Z,15Z)/20:4(5Z,8Z,11Z,14Z)) (PW139696)

Organism: Mus musculus
Category: Metabolic
Propagated by homology from PW025800

Reactions among these elements
1. Dihydroxyacetone phosphate + NADH => Glycerol 3-phosphate + NAD; enzyme: Glycerol-3-phosphate dehydrogenase [NAD(+)], cytoplasmic (Gpd1)
2. Arachidonyl-CoA + Glycerol 3-phosphate => Coenzyme A + LysoPA(20:4(5Z,8Z,11Z,14Z)/0:0); enzyme: Glycerol-3-phosphate acyltransferase (Gpam)
3. LysoPA(20:4(5Z,8Z,11Z,14Z)/0:0) + Stearidonoyl-CoA => Coenzyme A + PA(20:4(5Z,8Z,11Z,14Z)/18:4(6Z,9Z,12Z,15Z)); enzyme: 1-Acyl-sn-glycerol-3-phosphate acyltransferase
4. PA(20:4(5Z,8Z,11Z,14Z)/18:4(6Z,9Z,12Z,15Z)) + Water => DG(20:4(5Z,8Z,11Z,14Z)/18:4(6Z,9Z,12Z,15Z)/0:0) + Phosphate; enzyme: Phosphatidate phosphatase
5. DG(20:4(5Z,8Z,11Z,14Z)/18:4(6Z,9Z,12Z,15Z)/0:0) + Arachidonyl-CoA => TG(20:4(5Z,8Z,11Z,14Z)/18:4(6Z,9Z,12Z,15Z)/20:4(5Z,8Z,11Z,14Z)) + Coenzyme A; enzyme: Diacylglycerol O-acyltransferase

Proteins
Glycerol-3-phosphate dehydrogenase [NAD(+)], cytoplasmic (Gpd1, P13707); Glycerol-3-phosphate dehydrogenase [NAD(+)], cytoplasmic (Gpd1, Q5DTS5); Glycerol-3-phosphate acyltransferase; 1-acyl-sn-glycerol-3-phosphate acyltransferase

Genes in the diagram
Gpam, Agpat1, Lpin1, Dgat1

Metabolites
Arachidonyl-CoA; Coenzyme A; DG(20:4(5Z,8Z,11Z,14Z)/18:4(6Z,9Z,12Z,15Z)/0:0); Dihydroxyacetone phosphate; Glycerol 3-phosphate; Hydrogen Ion; LysoPA(20:4(5Z,8Z,11Z,14Z)/0:0); NAD; NADH; PA(20:4(5Z,8Z,11Z,14Z)/18:4(6Z,9Z,12Z,15Z)); Phosphate; Stearidonoyl-CoA; TG(20:4(5Z,8Z,11Z,14Z)/18:4(6Z,9Z,12Z,15Z)/20:4(5Z,8Z,11Z,14Z)); Water

Summary
A triglyceride (TG, triacylglycerol, TAG, or triacylglyceride) is an ester derived from glycerol and three fatty acids. Triglycerides are the main constituents of body fat in humans and other animals, as well as vegetable fat. They are also present in the blood to enable the bidirectional transference of adipose fat and blood glucose from the liver, and are a major component of human skin oils. (Wikipedia) De novo biosynthesis of triglycerides is also known as the phosphatidic acid pathway, and it is mainly associated with the liver and adipose tissue. All membrane-localized enzymes are coloured dark green in the image. First, dihydroxyacetone phosphate (or glycerone phosphate) from glycolysis is used by the cytosolic enzyme glycerol-3-phosphate dehydrogenase [NAD(+)] to synthesize sn-glycerol 3-phosphate. Second, the mitochondrial outer membrane enzyme glycerol-3-phosphate acyltransferase esterifies an acyl-group to the sn-1 position of sn-glycerol 3-phosphate to form 1-acyl-sn-glycerol 3-phosphate (lysophosphatidic acid or LPA). The next three steps are localized to the endoplasmic reticulum membrane. The enzyme 1-acyl-sn-glycerol-3-phosphate acyltransferase converts LPA into phosphatidic acid (1,2-diacyl-sn-glycerol 3-phosphate) by esterifying an acyl-group to the sn-2 position of the glycerol backbone. Next, magnesium-dependent phosphatidate phosphatase catalyzes the conversion of phosphatidic acid into diacylglycerol. Last, the enzyme diacylglycerol O-acyltransferase synthesizes triacylglycerol from diacylglycerol and a fatty acyl-CoA.